Vitamin B6 metabolism in an organism or community that the file does not name
Subsystem of Pseudomonas_E_sp__S36_bc31__testmultiplegenomes_RAST_fbamodel_SEED_model (TheMEMOLab/SalmonMicrobialGenomeAtlas_SMGA), a genome-scale metabolic model of an organism or community that the file does not name. It holds 11 reactions and 8 genes.
The model file names no subsystems; reactions are grouped by the subsystem or pathway that their identifiers have in BiGG, VMH, KEGG or MetaCyc, so a group may be only a fragment of its pathway.

- 1-deoxy-D-xylulose5-phosphate + 3-Amino-2-oxopropyl phosphate → 2 H2O + Phosphate + H+ + Pyridoxine phosphate in the cytosol_0. pyridoxine 5'-phosphate synthase (EC 2.6.99.2), encoded by Pseudomonas_E_sp._S36_bc31__testmultiplegenomes.RAST.CDS.3080.
- O2 + Pyridoxine phosphate → Pyridoxal phosphate + H2O2 in the cytosol_0. Pyridoxine 5-phosphate:oxygen oxidoreductase (deaminating) (EC 1.4.3.5), encoded by Pseudomonas_E_sp._S36_bc31__testmultiplegenomes.RAST.CDS.2845.
- H2O + NAD + D-Erythrose4-phosphate → NADH + 2 H+ + 4-Phosphoerythronate in the cytosol_0. D-erythrose 4-phosphate:NAD+ oxidoreductase (EC 1.2.1.72), encoded by Pseudomonas_E_sp._S36_bc31__testmultiplegenomes.RAST.CDS.4673.
- NAD + 4-Phosphoerythronate ⇌ NADH + H+ + 2-Oxo-3-hydroxy-4-phosphobutanoate in the cytosol_0. 4-phospho-D-erythronate:NAD+ 2-oxidoreductase (EC 1.1.1.290), encoded by Pseudomonas_E_sp._S36_bc31__testmultiplegenomes.RAST.CDS.54.
- 2-Oxoglutarate + 4-(Phosphonooxy)-threonine ⇌ L-Glutamate + 2-Oxo-3-hydroxy-4-phosphobutanoate in the cytosol_0. O-Phospho-4-hydroxy-L-threonine:2-oxoglutarate aminotransferase (EC 2.6.1.52), encoded by Pseudomonas_E_sp._S36_bc31__testmultiplegenomes.RAST.CDS.6119.
- NAD + 4-(Phosphonooxy)-threonine ⇌ NADH + H+ + 2-Amino-3-oxo-4-phosphonooxybutyrate in the cytosol_0. NAD-dependent threonine 4-phosphate dehydrogenase (EC 1.1.1.262), encoded by Pseudomonas_E_sp._S36_bc31__testmultiplegenomes.RAST.CDS.4827.
- ATP + Pyridoxal → ADP + Pyridoxal phosphate + H+ in the cytosol_0. ATP:pyridoxal 5'-phosphotransferase (EC 2.7.1.35), encoded by Pseudomonas_E_sp._S36_bc31__testmultiplegenomes.RAST.CDS.4286.
- H2O + 4-(Phosphonooxy)-threonine → Phosphate + 4-Hydroxy-L-threonine in the cytosol_0. O-Phospho-4-hydroxy-L-threonine phospho-lyase (adding water) (EC 4.2.3.1), encoded by Pseudomonas_E_sp._S36_bc31__testmultiplegenomes.RAST.CDS.3050.
- ATP + Pyridoxol → ADP + H+ + Pyridoxine phosphate in the cytosol_0. ATP pyridoxine 5 phosphotransferase (EC 2.7.1.-, 2.7.1.35), encoded by Pseudomonas_E_sp._S36_bc31__testmultiplegenomes.RAST.CDS.4286.
- ATP + PM → ADP + H+ + Pyridoxamine phosphate in the cytosol_0. ATP:pyridoxal 5'-phosphotransferase (EC 2.7.1.35), encoded by Pseudomonas_E_sp._S36_bc31__testmultiplegenomes.RAST.CDS.4286.
- H2O + O2 + Pyridoxamine phosphate → NH3 + Pyridoxal phosphate + H2O2 in the cytosol_0. Pyridoxamine-5'-phosphate:oxygen oxidoreductase (deaminating) (EC 1.4.3.5), encoded by Pseudomonas_E_sp._S36_bc31__testmultiplegenomes.RAST.CDS.2845.

Genes: Pseudomonas_E_sp._S36_bc31__testmultiplegenomes.RAST.CDS.3080, Pseudomonas_E_sp._S36_bc31__testmultiplegenomes.RAST.CDS.4673, Pseudomonas_E_sp._S36_bc31__testmultiplegenomes.RAST.CDS.2845, Pseudomonas_E_sp._S36_bc31__testmultiplegenomes.RAST.CDS.4827, Pseudomonas_E_sp._S36_bc31__testmultiplegenomes.RAST.CDS.54, Pseudomonas_E_sp._S36_bc31__testmultiplegenomes.RAST.CDS.4286, Pseudomonas_E_sp._S36_bc31__testmultiplegenomes.RAST.CDS.3050, Pseudomonas_E_sp._S36_bc31__testmultiplegenomes.RAST.CDS.6119